Purine and Pyrimidine Biosynthesis in an organism or community that the file does not name
Subsystem of iY75_1357 (pascalaldo/bigg_models_data), a genome-scale metabolic model of an organism or community that the file does not name. It holds 26 reactions and 22 genes.

reaction | equation | compartment | EC | gene rule | PMID
phosphoribosylaminoimidazole carboxylase (mutase rxn) | 5-amino-1-(5-phospho-D-ribosyl)imidazole-4-carboxylate <=> 5-phosphoribosyl-5-carboxyaminoimidazole | cytosol | 5.4.99.18 | Y75_p0509 | -
aspartate carbamoyltransferase | L-Aspartate + Carbamoyl phosphate => N-Carbamoyl-L-aspartate + Phosphate + H+ | cytosol | 2.1.3.2 | (Y75_p4129 and Y75_p4130) or Y75_p4130 | -
dihydroorotase | (S)-Dihydroorotate + H2O <=> N-Carbamoyl-L-aspartate + H+ | cytosol | 3.5.2.3 | Y75_p1032 | -
CTP synthase (glutamine) | UTP + ATP + L-Glutamine + H2O => CTP + Phosphate + ADP + L-Glutamate + 2 H+ | cytosol | 6.3.4.2 | Y75_p2717 | -
dihydoorotic acid dehydrogenase (quinone8) | Ubiquinone-8 + (S)-Dihydroorotate => Ubiquinol-8 + Orotate | cytosol | - | Y75_p0917 | -
orotate phosphoribosyltransferase | Diphosphate + Orotidine 5'-phosphate <=> 5-Phospho-alpha-D-ribose 1-diphosphate + Orotate | cytosol | 2.4.2.10 | Y75_p3532 | -
glutamine phosphoribosyldiphosphate amidotransferase | 5-Phospho-alpha-D-ribose 1-diphosphate + L-Glutamine + H2O => 5-Phospho-beta-D-ribosylamine + Diphosphate + L-Glutamate | cytosol | 2.4.2.14 | Y75_p2278 | -
phosphoribosylglycinamide synthase | 5-Phospho-beta-D-ribosylamine + ATP + Glycine <=> N1-(5-Phospho-D-ribosyl)glycinamide + Phosphate + ADP + H+ | cytosol | 6.3.4.13 | Y75_p3191 | -
phosphoribosylglycinamide formyltransferase | 10-Formyltetrahydrofolate + N1-(5-Phospho-D-ribosyl)glycinamide <=> N2-Formyl-N1-(5-phospho-D-ribosyl)glycinamide + 5,6,7,8-Tetrahydrofolate + H+ | cytosol | 2.1.2.2 | Y75_p2453 | -
phosphoribosylformylglycinamidine synthase | N2-Formyl-N1-(5-phospho-D-ribosyl)glycinamide + ATP + L-Glutamine + H2O => ADP + 2-(Formamido)-N1-(5-phospho-D-ribosyl)acetamidine + Phosphate + L-Glutamate + H+ | cytosol | 6.3.5.3 | Y75_p2510 | -
phosphoribosylaminoimidazole synthase | ATP + 2-(Formamido)-N1-(5-phospho-D-ribosyl)acetamidine => 5-amino-1-(5-phospho-D-ribosyl)imidazole + Phosphate + ADP + 2 H+ | cytosol | 6.3.3.1 | Y75_p2452 | -
phosphoribosylaminoimidazole carboxylase | 5-amino-1-(5-phospho-D-ribosyl)imidazole + ATP + Bicarbonate => 5-phosphoribosyl-5-carboxyaminoimidazole + Phosphate + ADP + H+ | cytosol | 6.3.4.18 | Y75_p0508 | -
phosphoribosylaminoimidazolecarboxamide formyltransferase | 5-Amino-1-(5-Phospho-D-ribosyl)imidazole-4-carboxamide + 10-Formyltetrahydrofolate <=> 5-Formamido-1-(5-phospho-D-ribosyl)imidazole-4-carboxamide + 5,6,7,8-Tetrahydrofolate | cytosol | 2.1.2.3 | Y75_p3190 | -
IMP cyclohydrolase | H2O + IMP <=> 5-Formamido-1-(5-phospho-D-ribosyl)imidazole-4-carboxamide | cytosol | 2.1.2.3, 3.5.4.10 | Y75_p3190 | -
GAR transformylase-T | ATP + Formate + N1-(5-Phospho-D-ribosyl)glycinamide => N2-Formyl-N1-(5-phospho-D-ribosyl)glycinamide + Phosphate + ADP + H+ | cytosol | 2.1.2, 2.1.2.- | Y75_p1825 | -
dihydroorotic acid (menaquinone-8) | Menaquinone 8 + (S)-Dihydroorotate => Menaquinol 8 + Orotate | cytosol | - | Y75_p0917 | -
orotidine-5'-phosphate decarboxylase | Orotidine 5'-phosphate + H+ => CO2 + UMP | cytosol | 4.1.1.23 | Y75_p1256 | -
phosphoribosylaminoimidazolesuccinocarboxamide synthase | L-Aspartate + ATP + 5-amino-1-(5-phospho-D-ribosyl)imidazole-4-carboxylate => H+ + Phosphate + ADP + (S)-2-[5-Amino-1-(5-phospho-D-ribosyl)imidazole-4-carboxamido]succinate | cytosol | 6.3.2.6 | Y75_p2429 | -
adenylosuccinate lyase | (S)-2-[5-Amino-1-(5-phospho-D-ribosyl)imidazole-4-carboxamido]succinate <=> Fumarate + 5-Amino-1-(5-Phospho-D-ribosyl)imidazole-4-carboxamide | cytosol | 4.3.2.2 | Y75_p1101 | -
adenylsuccinate lyase | N6-(1,2-Dicarboxyethyl)-AMP <=> AMP + Fumarate | cytosol | 4.3.2.2 | Y75_p1101 | -
Fumarate dependent DHORD | Fumarate + (S)-Dihydroorotate => Succinate + Orotate | cytosol | 1.3.98.1 | - | -
phosphoribosylaminoimidazolesuccinocarboxamide synthase | L-Aspartate + ATP + 5-amino-1-(5-phospho-D-ribosyl)imidazole-4-carboxylate <=> H+ + Phosphate + ADP + (S)-2-[5-Amino-1-(5-phospho-D-ribosyl)imidazole-4-carboxamido]succinate | cytosol | - | Y75_p2429 | -
adenylosuccinate synthase | L-Aspartate + IMP + GTP => 2 H+ + GDP + N6-(1,2-Dicarboxyethyl)-AMP + Phosphate | cytosol | 6.3.4.4 | Y75_p4063 | -
GMP reductase | GMP + NADPH + 2 H+ => NADP+ + Ammonium + IMP | cytosol | 1.7.1.7 | Y75_p0102 | -
IMP dehydrogenase | IMP + NAD+ + H2O => Xanthosine 5'-phosphate + NADH + H+ | cytosol | 1.1.1.205 | Y75_p2461 | -
GMP synthase | ATP + L-Glutamine + Xanthosine 5'-phosphate + H2O => AMP + GMP + Diphosphate + L-Glutamate + 2 H+ | cytosol | 6.3.5.2 | Y75_p2460 | -